Pathway: Teichoic acid biosynthesis - Chryseobacterium sp. 3008163
KEGG pathway chrs00552
Organism: Chryseobacterium sp. 3008163 (Prokaryotes > Bacteria > Bacteroidota > Chryseobacterium)
Derived from the reference map by orthology, which does not show that the pathway is active here.
Only part of this genome's gene assignments is listed here.
Class: Metabolism > Glycan biosynthesis and metabolism

[Reactions]
* di-trans,poly-cis-Undecaprenyl diphosphate => di-trans,poly-cis-Undecaprenyl phosphate. di-trans,poly-cis-Undecaprenyl diphosphate + H2O <=> di-trans,poly-cis-Undecaprenyl phosphate + Orthophosphate (R05627, EC 3.6.1.27). Catalysed by undecaprenyl-diphosphatase: EAG08_03335; undecaprenyl-diphosphatase: EAG08_02330.
* UDP-N-acetyl-D-glucosamine + di-trans,poly-cis-Undecaprenyl phosphate => N-Acetyl-alpha-D-glucosaminyl-diphospho-ditrans,octacis-undecaprenol. UDP-N-acetyl-D-glucosamine + di-trans,poly-cis-Undecaprenyl phosphate <=> N-Acetyl-alpha-D-glucosaminyl-diphospho-ditrans,octacis-undecaprenol + UMP (R12859, EC 2.7.8.33). Catalysed by UDP-GlcNAc:undecaprenyl-phosphate/decaprenyl-phosphate GlcNAc-1-phosphate transferase: EAG08_13180.
